filtered-Reactions.tbl (DriesClose/Validation-PaRMMoSaHN): sucrose biosynthesis II
Organism: an organism or community that the file does not name
17 reactions and 11 genes.

1. D-Ribose 1,5-phosphomutase, EC 5.4.2.7, 2.7.5.6
   Ribose 1-phosphate <=> ribose-5-phosphate  (cytosol)
   Genes: HFBJIN_05355 or HFBJIN_16230

2. alpha-D-Hexose 1-phosphate 1,6-phosphomutase, EC 5.4.2.2, 2.7.5.1
   alpha-D-Hexose 1-phosphate <=> alpha-D-Hexose 6-phosphate  (cytosol)
   Genes: HFBJIN_05355

3. 1,4-alpha-D-Glucan:orthophosphate alpha-D-glucosyltransferase, EC 2.4.1.1
   Phosphate + Starch => Glucose-1-phosphate + Amylose  (cytosol)
   Genes: HFBJIN_01435 or HFBJIN_05040 or HFBJIN_25100

4. UTP:alpha-D-glucose-1-phosphate uridylyltransferase, EC 2.7.7.64, 2.7.7.9
   UTP + Glucose-1-phosphate <=> PPi + UDP-glucose  (cytosol)
   Genes: HFBJIN_06170 or HFBJIN_08905 or HFBJIN_23445

5. alpha-D-Glucose 1-phosphate 1,6-phosphomutase, EC 5.4.2.2, 2.7.5.1
   Glucose-1-phosphate <=> D-glucose-6-phosphate  (cytosol)
   Genes: HFBJIN_05355

6. D-glucose-6-phosphate aldose-ketose-isomerase, EC 5.3.1.9
   D-glucose-6-phosphate <=> D-fructose-6-phosphate  (cytosol)
   Genes: HFBJIN_01820

7. beta-D-Glucose 6-phosphate ketol-isomerase, EC 5.3.1.9
   beta-D-Glucose 6-phosphate <=> D-fructose-6-phosphate  (cytosol)
   Genes: HFBJIN_01820

8. alpha-D-Glucose 6-phosphate ketol-isomerase, EC 5.3.1.9
   D-glucose-6-phosphate <=> beta-D-Glucose 6-phosphate  (cytosol)
   Genes: HFBJIN_01820

9. alpha-D-glucose 1,6-phosphomutase, EC 5.4.2.2, 2.7.5.1
   Glucose-1-phosphate <=> beta-D-Glucose 6-phosphate  (cytosol)
   Genes: HFBJIN_05355

10. glycogen phosphorylase, EC 2.4.1.1
   Phosphate + branching glycogen <=> Glucose-1-phosphate + glycogen(n-1)branch  (cytosol)
   Genes: HFBJIN_01435 or HFBJIN_05040 or HFBJIN_25100

11. Amylomaltase (maltotriose), EC 2.4.1.25, 2.4.1.3
   Maltose + Amylotriose <=> D-Glucose + Maltotetraose  (cytosol)
   Genes: HFBJIN_01310 or HFBJIN_01435 or HFBJIN_05035

12. Amylomaltase (maltotetraose), EC 2.4.1.25, 2.4.1.3
   Maltose + Maltotetraose <=> D-Glucose + Maltopentaose  (cytosol)
   Genes: HFBJIN_01310 or HFBJIN_01435 or HFBJIN_05035

13. Amylomaltase (maltopentaose), EC 2.4.1.25, 2.4.1.3
   Maltose + Maltopentaose <=> D-Glucose + Maltohexaose  (cytosol)
   Genes: HFBJIN_01310 or HFBJIN_01435 or HFBJIN_05035

14. Amylomaltase (maltohexaose), EC 2.4.1.25, 2.4.1.3
   Maltose + Maltohexaose <=> D-Glucose + Maltoheptaose  (cytosol)
   Genes: HFBJIN_01310 or HFBJIN_01435 or HFBJIN_05035

15. D-Ribose 1,5-phosphomutase, EC 5.4.2.7, 2.7.5.6
   Ribose 1-phosphate <=> alpha-D-Ribose 5-phosphate  (cytosol)
   Genes: HFBJIN_05355 or HFBJIN_16230

16. alpha-D-Glucose 6-phosphate ketol-isomerase, EC 5.3.1.9
   6-O-phosphonato-alpha-D-glucopyranose <=> 6-O-phosphonato-beta-D-fructofuranose  (cytosol)
   Genes: HFBJIN_01820

17. R06185, EC 2.4.1.1
   Phosphate + Dextrin => Glucose-1-phosphate + Amylose  (cytosol)
   Genes: HFBJIN_01435 or HFBJIN_05040 or HFBJIN_25100

Genes: HFBJIN_06170, HFBJIN_08905, HFBJIN_23445, HFBJIN_01820, HFBJIN_05355, HFBJIN_16230, HFBJIN_01435, HFBJIN_05040, HFBJIN_25100, HFBJIN_01310, HFBJIN_05035